One subsystem of EMBL GEMs Caulobacter crescentus CB15, a genome-scale metabolic model of Caulobacter crescentus CB15: 3 reactions and 1 gene.
The model file names no subsystems; reactions are grouped by the subsystem or pathway that their identifiers have in BiGG, VMH, KEGG or MetaCyc, so a group may be only a fragment of its pathway.

- 149 H2O + Galactomannan (n=600 repeat units mannose, alpha-1,4 man) => 150 Galactomannan(n=4 repeat units mannose, alpha-1,4 man) in the extracellular space. Hydrolysis of galactomannan (extracellular), encoded by NP_419618.1.
- 99 H2O + Galactomannan (n=600 repeat units mannose, alpha-1,4 man) => 100 Galactomannan(n=6 repeat units mannose, alpha-1,4 man) in the extracellular space. Hydrolysis of galactomannan (extracellular), encoded by NP_419618.1.
- 124 H2O + Galactomannan (n=600 repeat units mannose, alpha-1,4 man) => 75 Galactomannan(n=4 repeat units mannose, alpha-1,4 man) + 50 Galactomannan(n=6 repeat units mannose, alpha-1,4 man) in the extracellular space. Hydrolysis of galactomannan (extracellular), encoded by NP_419618.1.

Subsystem: Mannan Metabolism